Reactions with no subsystem in Escherichia coli 75
Subsystem of AGORA2 Escherichia coli 75, a genome-scale metabolic model of Escherichia coli 75, version 2.01. It holds 38 reactions and 17 genes.

- ADP [cytosol] + 4 H+ [periplasm] + phosphate [cytosol] → ATP [cytosol] + H2O [cytosol] + 3 H+ [cytosol]. ATP synthase (four protons for one ATP), periplasmatic, no gene assigned.
- 2 H+ [cytosol] + 0.5 O2 [cytosol] + Ubiquinol-8 [cytosol] → H2O [cytosol] + 2 H+ [periplasm] + Ubiquinone-8 [cytosol]. cytochrome oxidase bd (ubiquinol-8: 2 protons), periplasmatic, no gene assigned.
- Formate [cytosol] + 3 H+ [cytosol] + Ubiquinone-8 [cytosol] → CO2 [cytosol] + 2 H+ [periplasm] + Ubiquinol-8 [cytosol]. formate dehydrogenase (quinone-8: 2 protons), periplasmatic, no gene assigned.
- Reduced FMN + Isethionic acid + O2 → FMN + glycolaldehyde + H2O + H+ + Sulfite in the cytosol. FMNH2-dependent monooxygenase (EC 1.14.14.5), encoded by EC75_RS06100 or WP_000056006.1.
- Reduced FMN + methanesulfonate + O2 → formaldehyde + FMN + H2O + H+ + Sulfite in the cytosol. FMNH2-dependent monooxygenase (methanesulfonate) (EC 1.14.14.34, 1.14.14.5, 1.14.14.), encoded by WP_000056006.1 or EC75_RS06100.
- ethanesulfonate + Reduced FMN + O2 → Acetaldehyde + FMN + H2O + H+ + Sulfite in the cytosol. FMNH2-dependent monooxygenase (ethanesulfonate), encoded by WP_000056006.1 or EC75_RS06100.
- butanesulfonate + Reduced FMN + O2 → Butanal + FMN + H2O + H+ + Sulfite in the cytosol. FMNH2-dependent monooxygenase (butanesulfonate) (EC 1.14.14.5), encoded by WP_000056006.1 or EC75_RS06100.
- Reduced FMN + hexanesulfonate + O2 → FMN + H2O + H+ + hexanal + Sulfite in the cytosol. FMN-dependent monooxygenase (hexanesulfonate), encoded by WP_000056006.1 or EC75_RS06100.
- Reduced FMN + O2 + sulfoacetate → FMN + glyoxylate + H2O + H+ + Sulfite in the cytosol. FMNH2-dependent monooxygenase (sulfoacetate), encoded by WP_000056006.1 or EC75_RS06100.
- 2 Fe2+ + H+ + NAD+ ⇌ 2 Fe3+ + NADH in the cytosol. Fe2 NAD oxidoreductase, encoded by EC75_RS05480.
- 0.0030965 10-Formyltetrahydrofolate + 0.0030965 2-Demethylmenaquinone 8 + 0.0030965 5-Methyltetrahydrofolate + 0.0030965 acyl carrier protein + 0.025011 Peptidoglycan polymer (n subunits) + 0.0030965 Adenosylcobalamin + 0.42793 L-alanine + 0.0030965 S-Adenosyl-L-methionine + 0.2467 L-arginine + 0.20083 L-asparagine + 0.20083 L-aspartate + 40.1102 ATP + 0.0030965 calcium(2+) + 0.0030965 Chloride + 0.010648 cardiolipin (tetraoctadecanoyl, n-C18:0) + 0.010648 cardiolipin (14-methyl-hexadecanoyl, anteiso-C17) + 0.010648 cardiolipin (15-methyl-hexadecanoyl, iso-C17) + 0.0030965 CoA + 0.0030965 Co2+ + 0.025011 core oligosaccharide lipid A + 0.084104 CTP + 0.0030965 Cu2+ + 0.076147 L-cysteine + 0.015796 dATP + 0.016245 dCTP + 0.016245 dGTP + DNA replication + 0.02504 dTDP-L-rhamnose + 0.015796 dTTP + 0.0030965 FAD + 0.0030965 Fe2+ + 0.0030965 Fe3+ + 0.21909 L-glutamine + 0.21909 L-glutamate + 0.50987 Glycine + 0.0030965 Reduced glutathione + 0.13541 GTP + 35.5403 H2O + 0.079264 L-histidine + 0.2418 L-isoleucine + 0.0030965 potassium + 0.02504 KDO(2)-lipid IV(A) with laurate + 0.37539 L-leucine + 0.28544 L-lysine + 0.1278 L-methionine + 0.0030965 magnesium + 0.0030965 Mn2+ + 0.0030965 Menaquinone 8 + 0.0030965 NAD+ + 0.0030965 NADP+ + 0.010648 phosphatidylethanolamine (dioctadecanoyl, n-C18:0) + 0.010648 Phosphatidylethanolamine (14-methyl-hexadecanoyl, anteiso-C17) + 0.010648 Phosphatidylethanolamine (15-methyl-hexadecanoyl, iso-C17) + 0.010648 Phosphatidylglycerol (dioctadecanoyl, n-C18:0) + 0.010648 Phosphatidylglycerol (14-methyl-hexadecanoyl, anteiso-C17) + 0.010648 Phosphatidylglycerol (15-methyl-hexadecanoyl, iso-C17) + 0.15452 L-phenylalanine + 0.0030965 Protoheme + 0.18435 L-proline + Protein biosynthesis + 0.0030965 Putrescine + 0.0030965 Pyridoxal 5-phosphate + 0.0030965 Ubiquinone-8 + 0.0030965 Riboflavin + RNA transcription + 0.17946 L-serine + 0.0030965 Siroheme + 0.0030965 sulfate + 0.0030965 Spermidine + 0.0030965 5,6,7,8-Tetrahydrofolate + 0.0030965 Thiamine diphosphate + 0.21107 L-threonine + 0.047202 L-tryptophan + 0.12068 L-tyrosine + 0.025011 Undecaprenyl diphosphate + 0.090832 UTP + 0.35223 L-valine + 0.0030965 Zinc → 0.025011 Peptidoglycan polymer (n-1 subunits) + 40 ADP + 0.0030965 apoprotein + Produced biomass + 0.0030965 Cobinamide + 0.0030965 5,6-Dimethylbenzimidazole + 40 H+ + 39.9969 phosphate + 0.4846 Diphosphate in the cytosol. bio1, no gene assigned.
- H+ + NADH + Riboflavin → NAD+ + Reduced riboflavin in the cytosol. flavin reductase (NAD) (EC 1.5.1.36, 1.5.1.41), encoded by EC75_RS04190.
- Reduced ferredoxin + NADP+ → Oxidized ferredoxin + H+ + NADPH in the cytosol. frdo (EC 1.18.1.2), encoded by WP_001287026.1 or EC75_RS18940 or WP_000796332.1.
- Reduced ferredoxin → Oxidized ferredoxin + Hydrogen in the cytosol. hydrogen:ferredoxin oxidoreductase (EC 1.12.7.2), no gene assigned.
- Hydrogen [cytosol] + 2 H+ [cytosol] + Ubiquinone-8 [cytosol] → 2 H+ [periplasm] + Ubiquinol-8 [cytosol]. hydrogenase (ubiquinone-8: 2 protons), periplasmatic, no gene assigned.
- Hydrogen [cytosol] + 2 H+ [cytosol] + Menaquinone 8 [cytosol] → 2 H+ [periplasm] + Menaquinol 8 [cytosol]. Hydrogenase (menaquinone8: 2 protons), periplasmatic, no gene assigned.
- 4 H+ [cytosol] + Menaquinol 8 [cytosol] + 0.5 O2 [cytosol] → H2O [cytosol] + 4 H+ [periplasm] + Menaquinone 8 [cytosol]. Cytochrome oxidase, proton pump (Menaquinol), periplasmatic, no gene assigned.
- H+ + Menaquinone 8 + NADH → Menaquinol 8 + NAD+ in the cytosol. NADH dehydrogenase (menaquinone-8 & 0 protons) (EC 1.6.5.3), encoded by WP_000211045.1 or EC75_RS06950.
- 2 H+ [cytosol] + Menaquinol 8 [cytosol] + 0.5 O2 [cytosol] → H2O [cytosol] + 2 H+ [periplasm] + Menaquinone 8 [cytosol]. cytochrome oxidase bd (menaquinol-8: 2 protons), periplasmatic, no gene assigned.
- Dimethyl sulfoxide + Menaquinol 8 → Dimethyl sulfide + H2O + Menaquinone 8 in the cytosol. Dimethyl sulfoxide reductase (Menaquinol 8) (EC 1.8.5.3), encoded by EC75_RS05900 and EC75_RS05890 and EC75_RS05895.
- Dimethyl sulfoxide [periplasm] + Menaquinol 8 [cytosol] → Dimethyl sulfide [periplasm] + H2O [periplasm] + Menaquinone 8 [cytosol]. Dimethyl sulfoxide reductase (Menaquinol), periplasmatic, no gene assigned.
- 2 H+ [periplasm] + 3 Menaquinol 8 [cytosol] + Nitrite [periplasm] → 2 H2O [periplasm] + 3 Menaquinone 8 [cytosol] + Ammonium [periplasm]. Ammonia-forming cytochrome c nitrite reductase, periplasmic (Menaquinol), periplasmatic, no gene assigned.
- 2 H+ [cytosol] + Menaquinol 8 [cytosol] + Nitrate [cytosol] → H2O [cytosol] + 2 H+ [periplasm] + Menaquinone 8 [cytosol] + Nitrite [cytosol]. Nitrate reductase (Menaquinol-8), periplasmatic, no gene assigned.
- 6 Ferricytochrome c + 2 H2O + Ammonium ⇌ 6 Ferrocytochrome C + 8 H+ + Nitrite in the cytosol. Cytochrome c nitrite reductase (EC 1.7.2.2), encoded by EC75_RS18345.
- Menaquinol 8 [cytosol] + Nitrate [periplasm] → H2O [periplasm] + Menaquinone 8 [cytosol] + Nitrite [periplasm]. Respiratory nitrate reductase, periplasmic (Menaquinol), periplasmatic, no gene assigned.
- 2 H+ [periplasm] + Nitrite [periplasm] + 3 Ubiquinol-8 [cytosol] → 2 H2O [periplasm] + Ammonium [periplasm] + 3 Ubiquinone-8 [cytosol]. Ammonia-forming cytochrome c nitrite reductase, periplasmic (Ubiquinol), periplasmatic, no gene assigned.
- H+ + Menaquinol 8 + Trimethylamine N-oxide → H2O + Menaquinone 8 + trimethylamine in the cytosol. Trimethylamine N-oxide reductase (menaquinol 8) (EC 1.6.6.9), encoded by EC75_RS05890 and EC75_RS05895 and EC75_RS05900.
- H+ [periplasm] + Menaquinol 8 [cytosol] + Trimethylamine N-oxide [periplasm] → H2O [periplasm] + Menaquinone 8 [cytosol] + trimethylamine [periplasm]. Trimethylamine N-oxide reductase menaquinol 8 (extracellular) irreversible, periplasmatic, no gene assigned.
- 2-Demethylmenaquinol 8 [cytosol] + H+ [periplasm] + Trimethylamine N-oxide [periplasm] ⇌ 2-Demethylmenaquinone 8 [cytosol] + H2O [periplasm] + trimethylamine [periplasm]. Trimethylamine N-oxide reductase demethylmenaquinol 8 (extracellular), periplasmatic, no gene assigned.
- 2-Demethylmenaquinone 8 + Hydrogen → 2-Demethylmenaquinol 8 in the cytosol. Hydrogenase (Demethylmenaquinone-8: 2 protons) (EC 1.12.99.6), encoded by (EC75_RS06300 or EC75_RS12440) and (EC75_RS12455 or EC75_RS06295).
- 2-Demethylmenaquinol 8 + Dimethyl sulfoxide → 2-Demethylmenaquinone 8 + Dimethyl sulfide + H2O in the cytosol. Dimethyl sulfoxide reductase (Demethylmenaquinol 8) (EC 1.8.5.3), encoded by EC75_RS05900 and EC75_RS05890 and EC75_RS05895.
- 2-Demethylmenaquinone 8 + H+ + NADH → 2-Demethylmenaquinol 8 + NAD+ in the cytosol. NADH dehydrogenase (demethylmenaquinone-8 & 0 protons) (EC 1.6.5.3), encoded by WP_000211045.1 or EC75_RS06950.
- 2-Demethylmenaquinol 8 [cytosol] + Dimethyl sulfoxide [periplasm] → 2-Demethylmenaquinone 8 [cytosol] + Dimethyl sulfide [periplasm] + H2O [periplasm]. Dimethyl sulfoxide reductase (2-demethylmenaquinone), periplasmatic, no gene assigned.
- 2-Demethylmenaquinol 8 + H+ + Trimethylamine N-oxide → 2-Demethylmenaquinone 8 + H2O + trimethylamine in the cytosol. Trimethylamine N-oxide reductase (demethylmenaquinol 8) (EC 1.6.6.9), encoded by EC75_RS05895 and EC75_RS05890 and EC75_RS05900.
- H+ + NADH + Ubiquinone-8 → NAD+ + Ubiquinol-8 in the cytosol. NADH dehydrogenase (ubiquinone-8 ) (EC 1.6.5.3), encoded by WP_000211045.1 or EC75_RS06950.
- 4.5 H+ [cytosol] + NADH [cytosol] + Ubiquinone-8 [cytosol] → 3.5 H+ [periplasm] + NAD+ [cytosol] + Ubiquinol-8 [cytosol]. NADH dehydrogenase (ubiquinone-8 & 3.5 protons), periplasmatic, no gene assigned.
- 2 H+ [cytosol] + Nitrate [cytosol] + Ubiquinol-8 [cytosol] → H2O [cytosol] + 2 H+ [periplasm] + Nitrite [cytosol] + Ubiquinone-8 [cytosol]. Nitrate reductase (Ubiquinol-8), periplasmatic, no gene assigned.
- Nitrate [periplasm] + Ubiquinol-8 [cytosol] → H2O [periplasm] + Nitrite [periplasm] + Ubiquinone-8 [cytosol]. Respiratory nitrate reductase, periplasmic (Ubiquinol), periplasmatic, no gene assigned.